One subsystem of Lactobacillus reuteri JCM 1112 (Tjmoutinho/Lactobacillus), a genome-scale metabolic model of Limosilactobacillus reuteri subsp. reuteri JCM 1112 = DSM 20016: 12 reactions and 13 genes.
The model file names no subsystems; reactions are grouped by the subsystem or pathway that their identifiers have in BiGG, VMH, KEGG or MetaCyc, so a group may be only a fragment of its pathway.

1. CDP-3,6-dideoxy-D-glucose 2-epimerase, EC 5.1.3.10
   CDPparatose <-> CDPtyvelose  (cytosol)
   Genes: 557433_._4_._peg_._1441 or 557433_._4_._peg_._319

2. N-Acetyl-D-glucosamine 1-phosphate 1,6-phosphomutase, EC 5.4.2.3
   N-Acetyl-D-glucosamine 6-phosphate <-> N-Acetyl-D-glucosamine1-phosphate  (cytosol)
   Genes: 557433_._4_._peg_._115 or 557433_._4_._peg_._185

3. UTP:N-acetyl-alpha-D-glucosamine-1-phosphate uridylyltransferase, EC 2.7.7.23
   UTP + N-Acetyl-D-glucosamine1-phosphate <-> PPi + UDP-N-acetylglucosamine  (cytosol)
   Genes: 557433_._4_._peg_._226 and 557433_._4_._peg_._226

4. UDP-N-acetyl-D-glucosamine 2-epimerase, EC 3.2.1.183, 5.1.3.14
   H2O + UDP-N-acetylglucosamine -> UDP + N-Acetyl-D-mannosamine  (cytosol)
   Genes: 557433_._4_._peg_._1441 or 557433_._4_._peg_._319

5. UDP-N-acetyl-D-glucosamine 4-epimerase, EC 5.1.3.2, 5.1.3.7
   UDP-N-acetylglucosamine <-> UDP-N-acetyl-D-galactosamine  (cytosol)
   Genes: 557433_._4_._peg_._346

6. UDP-N-acetyl-D-glucosamine 2-epimerase, EC 5.1.3.14
   UDP-N-acetylglucosamine <-> UDP-N-acetyl-D-mannosamine  (cytosol)
   Genes: 557433_._4_._peg_._1441 or 557433_._4_._peg_._319

7. Phosphoenolpyruvate:UDP-N-acetyl-D-glucosamine 1-carboxyvinyl-transferase, EC 2.5.1.7
   UDP-N-acetylglucosamine + Phosphoenolpyruvate <-> Phosphate + UDP-N-acetylglucosamine enolpyruvate  (cytosol)
   Genes: 557433_._4_._peg_._238 or 557433_._4_._peg_._489

8. UDP-N-acetylmuramate:NADP+ oxidoreductase, EC 1.1.1.158, 1.3.1.98
   NADP + UDP-MurNAc <-> NADPH + H+ + UDP-N-acetylglucosamine enolpyruvate  (cytosol)
   Genes: 557433_._4_._peg_._419

9. Acetyl-CoA:D-glucosamine-1-phosphate N-acetyltransferase, EC 2.3.1.157
   Acetyl-CoA + D-Glucosamine1-phosphate -> CoA + H+ + N-Acetyl-D-glucosamine1-phosphate  (cytosol)
   Genes: 557433_._4_._peg_._226 and 557433_._4_._peg_._226

10. ATP:D-galacturonate 1-phosphotransferase, EC 2.7.1.44
   ATP + D-Galacturonate <-> ADP + H+ + D-Galacturonate 1-phosphate  (cytosol)
   Genes: 557433_._4_._peg_._1264

11. D-Glucosamine 1-phosphate 1,6-phosphomutase, EC 5.4.2.10
   D-Glucosamine1-phosphate <-> D-Glucosamine phosphate  (cytosol)
   Genes: 557433_._4_._peg_._388 or 557433_._4_._peg_._425

12. D-glucosamine-6-phosphate aminohydrolase (ketol isomerizing), EC 3.5.99.6
   H2O + D-Glucosamine phosphate -> NH3 + D-fructose-6-phosphate  (cytosol)
   Genes: 557433_._4_._peg_._1072

Subsystem: Amino sugar and nucleotide sugar metabolism